Ascorbate and aldarate metabolism - Citrobacter sp. CFNIH10
KEGG pathway cir00053
Organism: Citrobacter sp. CFNIH10 (Prokaryotes > Bacteria > Enterobacteria > Citrobacter)
Genes are placed on KEGG's reference pathway by orthology. The organism may not use every step.
Class: Metabolism > Carbohydrate metabolism

## Ascorbate degradation, ascorbate => D-xylulose-5P (module M00550, partly present)
1) Ascorbate => L-Ascorbate 6-phosphate. Protein N(pi)-phospho-L-histidine + Ascorbate <=> Protein histidine + L-Ascorbate 6-phosphate (R07671, EC 2.7.1.194). Catalysed by ascorbate PTS system EIIA or EIIAB component: C2U53_15595, C2U53_10725; ascorbate PTS system EIIB component: C2U53_15590, C2U53_10705; ascorbate PTS system EIIC component: C2U53_15585, C2U53_10710.
2) L-Ascorbate 6-phosphate => 3-Dehydro-L-gulonate 6-phosphate. Reaction R07677. No gene is listed for this step.
3) 3-Dehydro-L-gulonate 6-phosphate => L-Xylulose 5-phosphate. Reaction R07125. No gene is listed for this step.
4) L-Xylulose 5-phosphate => L-Ribulose 5-phosphate. L-Ribulose 5-phosphate <=> L-Xylulose 5-phosphate (R03244, EC 5.1.3.22). Catalysed by L-ribulose-5-phosphate 3-epimerase: C2U53_11140.
5) L-Ribulose 5-phosphate <=> D-Xylulose 5-phosphate (R05850, EC 5.1.3.4). Catalysed by L-ribulose-5-phosphate 4-epimerase: araD (C2U53_04575), araD (C2U53_11110).

## Further reactions
* UDP-glucose => UDP-glucuronate. UDP-glucose + H2O + 2 NAD+ <=> UDP-glucuronate + 2 NADH + 2 H+ (R00286, EC 1.1.1.22). Catalysed by UDPglucose 6-dehydrogenase: C2U53_26205.
* beta-D-Glucuronoside => D-Glucuronate. H2O + beta-D-Glucuronoside <=> D-Glucuronate + Alcohol (R01478, EC 3.2.1.31). Catalysed by beta-glucuronidase: C2U53_05810.
* D-Glucarate <=> 5-Dehydro-4-deoxy-D-glucarate. D-Glucarate <=> 5-Dehydro-4-deoxy-D-glucarate + H2O (R02752, EC 4.2.1.40). Catalysed by glucarate dehydratase: gudD (C2U53_14870).
* 5-Dehydro-4-deoxy-D-glucarate <=> 2-Hydroxy-3-oxopropanoate + Pyruvate. 5-Dehydro-4-deoxy-D-glucarate <=> Pyruvate + 2-Hydroxy-3-oxopropanoate (R02754, EC 4.1.2.20). Catalysed by 2-dehydro-3-deoxyglucarate aldolase: C2U53_06300.
* 2-Hydroxy-3-oxopropanoate + Pyruvate <=> 2-Dehydro-3-deoxy-D-glucarate (R03277, EC 4.1.2.20). Catalysed by 2-dehydro-3-deoxyglucarate aldolase: C2U53_06300.
* D-Glucarate <=> 2-Dehydro-3-deoxy-D-glucarate. D-Glucarate <=> 2-Dehydro-3-deoxy-D-glucarate + H2O (R08056, EC 4.2.1.40). Catalysed by glucarate dehydratase: gudD.
* L-Galactonate => D-Tagaturonate. L-Galactonate + NAD+ <=> D-Tagaturonate + NADH + H+ (R12146, EC 1.1.1.414). Catalysed by L-galactonate 5-dehydrogenase: C2U53_13665.
* D-Galactarate <=> 5-Dehydro-4-deoxy-D-glucarate. D-Galactarate <=> 5-Dehydro-4-deoxy-D-glucarate + H2O (R05608, EC 4.2.1.42). Catalysed by galactarate dehydratase: garD (C2U53_06310).
* 3-Dehydro-L-gulonate => 3-Dehydro-L-gulonate 6-phosphate. 3-Dehydro-L-gulonate + ATP <=> 3-Dehydro-L-gulonate 6-phosphate + ADP (R07127, EC 2.7.1.53). Catalysed by L-xylulokinase: C2U53_11145.
